bin38.mdl (vicru93/Community-scale-metabolic-modelling-in-AD): Porphyrin and chlorophyll metabolism
Organism: an organism or community that the file does not name
15 reactions.
The model file names no subsystems; reactions are grouped by the subsystem or pathway that their identifiers have in BiGG, VMH, KEGG or MetaCyc, so a group may be only a fragment of its pathway.

1. 5-aminolevulinate hydro-lyase (adding 5-aminolevulinate and cyclizing; porphobilinogen-forming) (rxn00029_c0), EC 4.2.1.24
   2 5-Aminolevulinate → 2 H2O + H+ + Porphobilinogen  (cytosol)

2. porphobilinogen:(4-[2-carboxyethyl]-3-[carboxymethyl]pyrrol-2-yl)methyltransferase (hydrolysing) (rxn00060_c0), EC 2.5.1.61, 4.3.1.8
   4 Porphobilinogen + H2O → Hydroxymethylbilane + 4 NH3  (cytosol)

3. Hydroxymethylbilane hydro-lyase(cyclizing) (rxn02264_c0), EC 4.2.1.75
   Hydroxymethylbilane → UroporphyrinogenIII + H2O  (cytosol)

4. S-Adenosyl-L-methionine:uroporphyrin-III C-methyltransferase (rxn02287_c0), EC 2.1.1.107
   2 S-Adenosyl-L-methionine + UroporphyrinogenIII → 2 S-Adenosyl-homocysteine + H+ + Precorrin 2  (cytosol)

5. S-Adenosyl-L-methionine:uroporphyrin-III C-methyltransferase (rxn02774_c0), EC 1.3.1.76
   Precorrin 2 + NAD → Sirohydrochlorin + NADH + 2 H+  (cytosol)

6. S-Adenosyl-L-methionine:uroporphyrin-III C-methyltransferase (rxn02056_c0), EC 4.99.1.4
   Sirohydrochlorin + Fe2+ → 2 H+ + Siroheme  (cytosol)

7. Uroporphyrinogen-III carboxy-lyase (rxn02288_c0), EC 4.1.1.37
   4 H+ + UroporphyrinogenIII → 4 CO2 + CoproporphyrinogenIII  (cytosol)

8. coproporphyrinogen-III:S-adenosyl-L-methionine oxidoreductase(decarboxylating) (rxn04704_c0), EC 1.3.99.22, 1.3.98.3
   CoproporphyrinogenIII + 2 S-Adenosyl-L-methionine → 2 CO2 + 2 L-Methionine + ProtoporphyrinogenIX + 2 5'-Deoxyadenosine  (cytosol)

9. ATP:cobinamide Cobeta-adenosyltransferase (rxn05029_c0), EC 2.5.1.17
   ATP + H+ + Cobinamide → Triphosphate + Adenosyl cobinamide  (cytosol)

10. rxn04413 (rxn04413_c0), EC 2.7.1.156
   Adenosyl cobinamide + GTP → GDP + H+ + Adenosyl cobinamide phosphate  (cytosol)

11. Adenosyl cobinamide phosphate guanyltransferase (rxn03537_c0), EC 2.7.7.62
   Adenosyl cobinamide phosphate + GTP → Adenosylcobinamide-GDP + PPi + H+  (cytosol)

12. Adenosylcobalamin 5'-phosphate synthase (rxn03538_c0), EC 2.7.8.26
   alpha-Ribazole + Adenosylcobinamide-GDP → H+ + GMP + Calomide  (cytosol)

13. Nicotinate-nucleotide:dimethylbenzimidazole phospho-D-ribosyltransferase (rxn02897_c0), EC 2.4.2.21
   Nicotinate ribonucleotide + Dimethylbenzimidazole → H+ + Niacin + alpha-Ribazole 5'-phosphate  (cytosol)

14. alpha-ribazole 5-phosphate phosphatase (rxn03150_c0), EC 3.1.3.73
   alpha-Ribazole 5'-phosphate + H2O → alpha-Ribazole + Phosphate  (cytosol)

15. protoheme ferro-lyase (protoporphyrin-forming) (rxn00224_c0), EC 4.99.1.1
   Protoporphyrin + Fe2+ → Heme + 2 H+  (cytosol)